One subsystem of Model Exported from COBRA Toolbox (LucianaMartins26/DielModels), a genome-scale metabolic model of Arabidopsis thaliana: 12 reactions and 20 genes.

reaction | equation | compartment | EC | gene rule | PMID
serine O-acetyltransferase, putative | Acetyl-CoA Day + L-Serine_c Day => CoA_c Day + O-Acetyl-L-serine Day | unknownCompartment3 Day | 2.3.1.30 | SERAT2;1 [AT1G55920] or SERAT1;1 [AT5G56760] | -
pyridoxal-5'-phosphate-dependent enzyme, beta family protein | Hydrogen sulfide_c Day + O-Acetyl-L-serine Day => Acetate_c Day + L-Cysteine Day | unknownCompartment3 Day | 2.5.1.65 | - | -
cystathionine beta-lyase, chloroplast / beta-cystathionase / cysteine lyase (CBL) | H2O_c Day + L-Cysteine Day => Hydrogen sulfide_c Day + NH3_c Day + Pyruvate_c Day | unknownCompartment3 Day | 4.4.1.1 | - | -
tRNA synthetase class I (C) family protein | ATP_c Day + L-Cysteine Day + tRNA(Cys)_c Day => AMP_c Day + L-Cysteinyl-tRNA(Cys)_c Day + Pyrophosphate_c Day | unknownCompartment3 Day | 6.1.1.16 | SYCO ARATH [AT2G31170] or AT3G56300 or AT5G38830 | -
pyridoxal-5'-phosphate-dependent enzyme, beta family protein | O-Acetyl-L-serine Day + Thiosulfate Day => Acetate_c Day + S-Sulfo-L-cysteine Day | unknownCompartment3 Day | 2.5.1.47, 2.5.1.48 | AT1G55880 or OASB [AT2G43750] or MTO1 [AT3G01120] or CS26 [AT3G03630] or CYSD1 [AT3G04940] or OASA2 [AT3G22460] or CYSC1 [AT3G61440] or DES1 [AT5G28030] | -
pyridoxal-5'-phosphate-dependent enzyme, beta family protein | H+_c Day + O-Acetyl-L-serine Day + Thioredoxin Day + Thiosulfate Day => Acetate_c Day + L-Cysteine Day + Oxidized thioredoxin Day + Sulfite Day | unknownCompartment3 Day | 2.5.1.49 | - | -
cystathionine beta-lyase, chloroplast / beta-cystathionase / cysteine lyase (CBL) | H2O_c Day + L-Cystine Day => NH3_c Day + Pyruvate_c Day + Thiocysteine Day | unknownCompartment3 Day | 4.4.1.1 | - | -
steroid sulfotransferase, putative | 2-Aminoacrylate Day + 3'-Phosphoadenylyl sulfate Day => Adenosine 3',5'-bisphosphate Day + L-Cysteate Day | unknownCompartment3 Day | 2.8.2.- | SOT12 [AT2G03760] | -
aspartate aminotransferase, cytoplasmic isozyme 2 / transaminase A (ASP4) | 2-Oxoglutarate_c Day + L-Cysteate Day <=> 3-Sulfopyruvate Day + Glutamate Day | unknownCompartment3 Day | 2.6.1.1 | ASP4 [AT1G62800] or ASP1 [AT2G30970] or ASP5 [AT4G31990] or ASP3 [AT5G11520] or ASP2 [AT5G19550] | -
aspartate aminotransferase, cytoplasmic isozyme 2 / transaminase A (ASP4) | Glutamate Day + Mercaptopyruvate Day => 2-Oxoglutarate_c Day + L-Cysteine Day | unknownCompartment3 Day | 2.6.1.1 | ASP4 [AT1G62800] or ASP1 [AT2G30970] or ASP5 [AT4G31990] or ASP3 [AT5G11520] or ASP2 [AT5G19550] | -
aspartate aminotransferase, cytoplasmic isozyme 2 / transaminase A (ASP4) | 2-Oxoglutarate_c Day + 3-Sulfino-L-alanine Day => 3-Sulfinylpyruvate Day + Glutamate Day | unknownCompartment3 Day | 2.6.1.1 | ASP4 [AT1G62800] or ASP1 [AT2G30970] or ASP5 [AT4G31990] or ASP3 [AT5G11520] or ASP2 [AT5G19550] | -
L-lactate dehydrogenase, putative | Mercaptopyruvate Day + NADH Day => 3-Mercaptolactate Day + NAD+ Day | unknownCompartment3 Day | 1.1.1.27 | AT4G17260 | -

Subsystem: Cysteine metabolism